# RNA polymerase - Staphylococcus aureus subsp. aureus MRSA252 (MRSA)
KEGG pathway sar03020
Organism: Staphylococcus aureus subsp. aureus MRSA252 (MRSA) (Prokaryotes > Bacteria > Bacilli > Staphylococcus)
Derived from the reference map by orthology, which does not show that the pathway is active here.
Class: Genetic Information Processing > Transcription

[Genes]
rpoB (SAR0547): DNA-directed RNA polymerase beta chain protein [K03043; EC 2.7.7.6]
rpoC (SAR0548): DNA-directed RNA polymerase beta' chain protein [K03046; EC 2.7.7.6]
rpoA (SAR2309): DNA-directed RNA polymerase alpha chain [K03040; EC 2.7.7.6]
SAR1186: conserved hypothetical protein [K03060; EC 2.7.7.6]
rpoE (SAR2216): DNA-directed RNA polymerase delta subunit [K03048]
